AGORA2 Prevotella melaninogenica ATCC 25845: Nucleotide interconversion
Organism: Prevotella melaninogenica ATCC 25845
58 reactions and 29 genes.
Reactions are grouped by the subsystem they have in other AGORA2 strains.

- 2,3-cyclic UMP(1-) + Water => 3-UMP(2-) + proton in the cytoplasm. 2,3-Cyclic UMP 3-nucleotidohydrolase (EC 3.1.4.16), encoded by g.2241.peg.1528.
- 2,3-Cyclic CMP + Water => 3-cmp + proton in the cytoplasm. 2,3-Cyclic CMP 3-nucleotidohydrolase (EC 3.1.4.16), encoded by g.2241.peg.1528.
- 2,3-Cyclic AMP + Water => 3-AMP(2-) + proton in the cytoplasm. 2,3-Cyclic AMP 3-nucleotidohydrolase (EC 3.1.4.16), encoded by g.2241.peg.1528.
- 2,3-Cyclic GMP + Water => 3-GMP + proton in the cytoplasm. 2,3-Cyclic GMP 3-nucleotidohydrolase (EC 3.1.4.16), encoded by g.2241.peg.1528.
- ATP + Deoxycytidine <=> ADP + dCMP + proton in the cytoplasm. deoxycytidine kinase (EC 2.7.1.74), no gene assigned.
- ATP + dCMP <=> ADP + dCDP in the cytoplasm. Cytidylate Kinase (dCMP) (EC 2.7.4.13, 2.7.4.14, 2.7.4.25), encoded by g.2241.peg.1515 or g.2241.peg.936.
- AMP + dCTP <=> ADP + dCDP in the cytoplasm. adenylate kinase (dCTP), encoded by 553174.6.382_17.peg.
- AMP + ATP <=> 2 ADP in the cytoplasm. Adenylate Kinase (EC 2.7.4.3), encoded by 553174.6.382_17.peg.
- AMP + dTTP <=> ADP + dTDP in the cytoplasm. adenylate kinase (dTTP), encoded by 553174.6.382_17.peg.
- AMP + GTP <=> ADP + GDP in the cytoplasm. Adentylate Kinase (GTP) (EC 2.7.4.10, 2.7.4.4), encoded by 553174.6.382_17.peg.
- ADPribose + Water => AMP + 2 proton + alpha-D-Ribose 5-phosphate in the cytoplasm. ADPribose Diphosphatase (EC 3.6.1.13), encoded by g.2241.peg.2066.
- L-aspartate + GTP + IMP => N6-(1,2-Dicarboxyethyl)-AMP + GDP + 2 proton + hydrogenphosphate in the cytoplasm. Adenylosuccinate Synthase (EC 6.3.4.4), encoded by 553174.6.760.peg.
- Water + adenosine 3,5-bismonophosphate(4-) => AMP + hydrogenphosphate in the cytoplasm. 3, 5-Bisphosphate Nucleotidase (EC 3.1.3.7, 3.1.3.97), no gene assigned.
- ATP + Ammonium + UTP => ADP + CTP + 2 proton + hydrogenphosphate in the cytoplasm. CTP Synthase (NH3) (EC 6.3.4.2), encoded by g.2241.peg.1942.
- AMP + CTP <=> ADP + CDP in the cytoplasm. adenylate kinase (CTP), encoded by 553174.6.382_17.peg.
- ATP + CMP <=> ADP + CDP in the cytoplasm. Cytidylate Kinase (CMP) (EC 2.7.4.14, 2.7.4.25), encoded by g.2241.peg.1515 or g.2241.peg.936.
- CDP + Reduced thioredoxin => dCDP + Water + Oxidized thioredoxin in the cytoplasm. Ribonucleoside-Diphosphate Reductase (CDP) (EC 1.17.4.1), encoded by g.2241.peg.364 or g.2241.peg.2250.
- CTP + Reduced thioredoxin => dCTP + Water + Oxidized thioredoxin in the cytoplasm. ribonucleoside-triphosphate reductase (CTP) (EC 1.17.4.2), encoded by g.2241.peg.1911.
- ATP + Cytidine => ADP + CMP + proton in the cytoplasm. ATPcytidine 5-Phosphotransferase (EC 2.7.1.213, 2.7.1.48), encoded by g.2241.peg.758 or g.2241.peg.1638.
- Cytidine + GTP => CMP + GDP + proton in the cytoplasm. cytidine kinase (GTP) (EC 2.7.1.213, 2.7.1.48), encoded by g.2241.peg.758 or g.2241.peg.1638.
- Cytidine + ITP(3-) => CMP + proton + IDP(3-) in the cytoplasm. ITPcytidine 5-phosphotransferase (EC 2.7.4.14), encoded by g.2241.peg.936 or g.2241.peg.1515.
- Cytidine + UTP => CMP + proton + UDP in the cytoplasm. UTPcytidine 5-phosphotransferase (EC 2.7.1.48), encoded by g.2241.peg.758 or g.2241.peg.1638.
- ATP + Deoxyuridine => ADP + dUMP + proton in the cytoplasm. Deoxyuridine Kinase (ATP:Deoxyuridine) (EC 2.7.1.145, 2.7.1.21), encoded by g.2241.peg.1016.
- dUMP + 5,10-Methylenetetrahydrofolate => 7,8-Dihydrofolate + dTMP in the cytoplasm. Thymidylate Synthase (EC 2.1.1.45), encoded by 553174.6.1788_20.peg.
- ATP + dTMP => ADP + dTDP in the cytoplasm. DTMP Kinase (EC 2.7.4.12, 2.7.4.13, 2.7.4.9), no gene assigned.
- ATP + dUMP <=> ADP + dUDP in the cytoplasm. ATP:dUMP Phosphotransferase (EC 3.2.1.18), encoded by g.2241.peg.1232.
- AMP + dUTP <=> ADP + dUDP in the cytoplasm. adenylate kinase (dUTP), encoded by 553174.6.382_17.peg.
- Deoxyuridine + hydrogenphosphate <=> 2-Deoxy-D-ribose 1-phosphate + uracil in the cytoplasm. Deoxyuridine Phosphorylase (EC 2.4.2.1, 2.4.2.2, 2.4.2.3, 2.4.2.4), encoded by g.2241.peg.2093 or g.2241.peg.76.
- Water + IMP + Nicotinamide adenine dinucleotide => proton + Nicotinamide adenine dinucleotide - reduced + Xanthosine 5-phosphate in the cytoplasm. IMP Dehydrogenase (EC 1.1.1.205), encoded by 553174.6.921_19.peg.
- ATP + L-glutamine + Water + Xanthosine 5-phosphate => AMP + L-glutamate + GMP + 2 proton + Diphosphate in the cytoplasm. GMP Synthase (EC 6.3.5.2), encoded by 553174.6.1166_17.peg.
- ATP + GMP <=> ADP + GDP in the cytoplasm. Guanylate Kinase (GMP:ATP) (EC 2.7.4.8), encoded by g.2241.peg.1232 or g.2241.peg.1232.
- dATP + GMP <=> dADP + GDP in the cytoplasm. guanylate kinase (GMPdATP) (EC 2.7.4.8), encoded by g.2241.peg.1232.
- AMP + dATP <=> ADP + dADP in the cytoplasm. adenylate kinase (dATP), encoded by 553174.6.382_17.peg.
- ATP + dAMP(2-) <=> ADP + dADP in the cytoplasm. ATP:AMP Phosphotransferase Ec:2.7.4.11, encoded by g.2241.peg.1623.
- GMP + Water => Guanosine + hydrogenphosphate in the cytoplasm. 5-Nucleotidase (GMP) (EC 3.1.3.5), encoded by g.2241.peg.1197 or g.2241.peg.1528 or g.2241.peg.1109.
- Water + Xanthosine 5-phosphate => hydrogenphosphate + xanthosine in the cytoplasm. 5-Nucleotidase (XMP) (EC 3.1.3.5), encoded by g.2241.peg.1197 or g.2241.peg.1109 or g.2241.peg.1528.
- hydrogenphosphate + xanthosine <=> alpha-D-Ribose 1-phosphate + Xanthine in the cytoplasm. Purine-Nucleoside Phosphorylase (Xanthosine) (EC 2.4.2.-, 2.4.2.1), encoded by g.2241.peg.2093 or g.2241.peg.76.
- Adenosine + hydrogenphosphate <=> Adenine + alpha-D-Ribose 1-phosphate in the cytoplasm. Purine-Nucleoside Phosphorylase (Adenosine) (EC 2.4.2.1), encoded by g.2241.peg.2093 or g.2241.peg.76.
- AMP + Water => Adenosine + hydrogenphosphate in the cytoplasm. 5-Nucleotidase (AMP) (EC 3.1.3.5), encoded by g.2241.peg.1197 or g.2241.peg.1528 or g.2241.peg.1109.
- Adenosine + ATP => ADP + AMP + proton in the cytoplasm. Adenosine Kinase (EC 2.7.1.20, 2.7.1.74), encoded by g.2241.peg.122.
- Water + Guanosine 3,5-bis(diphosphate) => GDP + Diphosphate in the cytoplasm. guanosine-3,5-bis(diphosphate) 3-diphosphatase (EC 3.1.7.2), encoded by g.2241.peg.911.
- ADP + Reduced thioredoxin => dADP + Water + Oxidized thioredoxin in the cytoplasm. Ribonucleoside-Diphosphate Reductase (ADP) (EC 1.17.4.1), encoded by g.2241.peg.364 or g.2241.peg.2250.
- GDP + Reduced thioredoxin => dGDP + Water + Oxidized thioredoxin in the cytoplasm. Ribonucleoside-Diphosphate Reductase (GDP) (EC 1.17.4.1), encoded by g.2241.peg.364 or g.2241.peg.2250.
- AMP + dGTP <=> ADP + dGDP in the cytoplasm. adenylate kinase (dGTP), encoded by 553174.6.382_17.peg.
- ATP + dGMP <=> ADP + dGDP in the cytoplasm. Deoxyguanylate Kinase (dGMP:ATP) (EC 2.7.4.12, 2.7.4.13, 2.7.4.8), encoded by g.2241.peg.1232 or g.2241.peg.1232.
- Reduced thioredoxin + UDP => dUDP + Water + Oxidized thioredoxin in the cytoplasm. Ribonucleoside-Diphosphate Reductase (UDP) (EC 1.17.4.1), encoded by g.2241.peg.364 or g.2241.peg.2250.
- ATP + Reduced thioredoxin => dATP + Water + Oxidized thioredoxin in the cytoplasm. ribonucleoside-triphosphate reductase (ATP) (EC 1.17.4.2), encoded by g.2241.peg.1911.
- GTP + Reduced thioredoxin => dGTP + Water + Oxidized thioredoxin in the cytoplasm. ribonucleoside-triphosphate reductase (GTP) (EC 1.17.4.2), encoded by g.2241.peg.1911.
- dGTP + Water => Deoxyguanosine + triphosphate(5-) in the cytoplasm. Nucleoside triphosphate tripolyhydrolase (EC 3.1.5.1), encoded by g.2241.peg.825 or g.2241.peg.2291.
- ATP + Deoxyguanosine => ADP + dGMP + proton in the cytoplasm. ATP:Deoxyguanosine 5-Phosphotransferase (EC 2.7.1.113), encoded by ((g.2241.peg.565 or g.2241.peg.811) and (g.2241.peg.811 or g.2241.peg.565)) or g.2241.peg.811 or g.2241.peg.565.
- dGMP + Water => Deoxyguanosine + hydrogenphosphate in the cytoplasm. 5-Nucleotidase (dGMP) (EC 3.1.3.5, 3.1.3.89), encoded by g.2241.peg.1197 or g.2241.peg.1528 or g.2241.peg.1109.
- AMP + triphosphate(5-) <=> ADP + Diphosphate in the cytoplasm. adenylate kinase (Inorganic triphosphate) (EC 2.7.4.3), encoded by g.2241.peg.1623.
- Reduced thioredoxin + UTP => dUTP + Water + Oxidized thioredoxin in the cytoplasm. ribonucleoside-triphosphate reductase (UTP) (EC 1.17.4.2), encoded by g.2241.peg.1911.
- ATP + Thymidine => ADP + dTMP + proton in the cytoplasm. Thymidine Kinase (ATP:Thymidine) (EC 2.7.1.145, 2.7.1.21), encoded by g.2241.peg.1016.
- ATP + UMP <=> ADP + UDP in the cytoplasm. UMP Kinase (EC 2.7.4.14, 2.7.4.22, 2.7.4.4), encoded by 553174.3.peg.1163.
- AMP + UTP <=> ADP + UDP in the cytoplasm. Uridine triphosphate:AMP phosphotransferase (EC 2.7.4.10), encoded by 553174.6.382_17.peg.
- ATP + 2-deoxyadenosine => ADP + dAMP(2-) + proton in the cytoplasm. Deoxyadenosine Kinase (EC 2.7.1.145, 2.7.1.74, 2.7.1.76), encoded by (g.2241.peg.811 or g.2241.peg.565) and (g.2241.peg.565 or g.2241.peg.811).
- dAMP(2-) + Water => 2-deoxyadenosine + hydrogenphosphate in the cytoplasm. 5-Nucleotidase (dAMP) (EC 3.1.3.5, 3.1.3.89), encoded by g.2241.peg.1528 or g.2241.peg.1109 or g.2241.peg.1197.

Genes: g.2241.peg.1528, 553174.6.382_17.peg, g.2241.peg.1623, g.2241.peg.122, g.2241.peg.2066, 553174.6.760.peg, g.2241.peg.1942, g.2241.peg.758, g.2241.peg.1638, g.2241.peg.936, g.2241.peg.1515, g.2241.peg.811, g.2241.peg.565, g.2241.peg.1232, g.2241.peg.1016, g.2241.peg.2093, g.2241.peg.76, 553174.6.1166_17.peg, 553174.6.921_19.peg, g.2241.peg.1197, g.2241.peg.1109, g.2241.peg.825, g.2241.peg.2291, g.2241.peg.911, g.2241.peg.364, g.2241.peg.2250, g.2241.peg.1911, 553174.6.1788_20.peg, 553174.3.peg.1163